De Novo Triacylglycerol Biosynthesis TG(22:0/i-15:0/i-21:0) (SMP0102715, PW103755)

Organism: Mus musculus
Category: Metabolic

Summary
A triglyceride (TG, triacylglycerol, TAG, or triacylglyceride) is an ester derived from glycerol and three fatty acids. Triglycerides are the main constituents of body fat in humans and other animals, as well as vegetable fat. They are also present in the blood to enable the bidirectional transference of adipose fat and blood glucose from the liver, and are a major component of human skin oils (Wikipedia). De novo biosynthesis of triglycerides is also known as the phosphatidic acid pathway, and it is mainly associated with the liver and adipose tissue. All membrane-localized enzymes are coloured dark green in the image. First, dihydroxyacetone phosphate (or glycerone phosphate) from glycolysis is used by the cytosolic enzyme glycerol-3-phosphate dehydrogenase [NAD(+)] to synthesize sn-glycerol 3-phosphate. Second, the mitochondrial outer membrane enzyme glycerol-3-phosphate acyltransferase esterifies an acyl-group to the sn-1 position of sn-glycerol 3-phosphate to form 1-acyl-sn-glycerol 3-phosphate (lysophosphatidic acid or LPA). The next three steps are localized to the endoplasmic reticulum membrane. The enzyme 1-acyl-sn-glycerol-3-phosphate acyltransferase converts LPA into phosphatidic acid (1,2-diacyl-sn-glycerol 3-phosphate) by esterifying an acyl-group to the sn-2 position of the glycerol backbone. Next, magnesium-dependent phosphatidate phosphatase catalyzes the conversion of phosphatidic acid into diacylglycerol. Last, the enzyme diacylglycerol O-acyltransferase synthesizes triacylglycerol from diacylglycerol and a fatty acyl-CoA.

Proteins
Diacylglycerol O-acyltransferase 1 (Dgat1, Q9Z2A7); Glycerol-3-phosphate acyltransferase 1, mitochondrial (Gpam, Q61586); Phosphatidate phosphatase LPIN1 (Lpin1, Q91ZP3); 1-acyl-sn-glycerol-3-phosphate acyltransferase beta (Agpat2, Q8K3K7); Glycerol-3-phosphate dehydrogenase [NAD(+)], cytoplasmic (Gpd1, P13707)

Metabolites
Coenzyme A; DG(22:0/i-15:0/0:0); Dihydroxyacetone phosphate; Docosanoyl-CoA; Glycerol 3-phosphate; Hydrogen Ion; Isoheneicosanoyl-CoA; Isopentadecanoyl-CoA; LPA(22:0/0:0); NAD; NADH; PA(22:0/i-15:0); Phosphate; TG(22:0/i-15:0/i-21:0); Water

Reactions
1. NADH + Dihydroxyacetone phosphate + Hydrogen Ion => NAD + Glycerol 3-phosphate; catalysed by Glycerol-3-phosphate dehydrogenase [NAD(+)], cytoplasmic (Gpd1)
2. Docosanoyl-CoA + Glycerol 3-phosphate => Coenzyme A + LPA(22:0/0:0); catalysed by Glycerol-3-phosphate acyltransferase 1, mitochondrial (Gpam)
3. Transport: LPA(22:0/0:0) [Mitochondrial Outer Membrane] => LPA(22:0/0:0) [Endoplasmic Reticulum Membrane]
4. Isopentadecanoyl-CoA + LPA(22:0/0:0) => Coenzyme A + PA(22:0/i-15:0); catalysed by 1-acyl-sn-glycerol-3-phosphate acyltransferase beta (Agpat2)
5. PA(22:0/i-15:0) + Water => DG(22:0/i-15:0/0:0) + Phosphate; catalysed by Phosphatidate phosphatase LPIN1 (Lpin1)
6. Isoheneicosanoyl-CoA + DG(22:0/i-15:0/0:0) => Coenzyme A + TG(22:0/i-15:0/i-21:0); catalysed by Diacylglycerol O-acyltransferase 1 (Dgat1)

Linked pathways
Glycolysis via Dihydroxyacetone phosphate